A KEGG organism pathway
Organism: Mycobacterium canettii CIPT 140010059 (Prokaryotes > Bacteria > Actinomycetota > Mycobacterium)
Genes are placed on KEGG's reference pathway by orthology. The organism may not use every step.
Only part of this genome's gene assignments is listed here.

## Reaction sequence 1
1. Ammonia => L-Glutamine. ATP + L-Glutamate + Ammonia <=> ADP + Orthophosphate + L-Glutamine (R00253, EC 6.3.1.2). Catalysed by glutamine synthetase: glnA3 (MCAN_18931), glnA1 (MCAN_22431), glnA2 (MCAN_22451), glnA4 (MCAN_28821).
2. L-Glutamine => Carbamoyl phosphate. 2 ATP + L-Glutamine + HCO3- + H2O <=> 2 ADP + Orthophosphate + L-Glutamate + Carbamoyl phosphate (R00575, EC 6.3.5.5). Catalysed by carbamoyl-phosphate synthase large subunit: carB (MCAN_14001); carbamoyl-phosphate synthase small subunit: carA (MCAN_13991).
3. Carbamoyl phosphate => L-Citrulline. Carbamoyl phosphate + L-Ornithine <=> Orthophosphate + L-Citrulline (R01398, EC 2.1.3.3). Catalysed by ornithine carbamoyltransferase: argF (MCAN_16651).
4. L-Citrulline => N-(L-Arginino)succinate. ATP + L-Citrulline + L-Aspartate <=> AMP + Diphosphate + N-(L-Arginino)succinate (R01954, EC 6.3.4.5). Catalysed by argininosuccinate synthase: argG (MCAN_16671).
5. N-(L-Arginino)succinate => L-Arginine. N-(L-Arginino)succinate <=> Fumarate + L-Arginine (R01086, EC 4.3.2.1). Catalysed by argininosuccinate lyase: argH (MCAN_16681).
6. L-Arginine => CO2 + Ammonia. L-Arginine + 2 H2O <=> L-Ornithine + CO2 + 2 Ammonia (R13308, EC 3.5.3.27). Catalysed by arginine dihydrolase: MCAN_23541.

## Reaction sequence 2
1. L-Glutamate => N-Acetyl-L-glutamate. Acetyl-CoA + L-Glutamate <=> CoA + N-Acetyl-L-glutamate (R00259, EC 2.3.1.1). Catalysed by amino-acid N-acetyltransferase: MCAN_27741; glutamate N-acetyltransferase / amino-acid N-acetyltransferase: argJ (MCAN_16621); N-acetylglutamate synthase: MCAN_04261.
2. N-Acetyl-L-glutamate => N-Acetyl-L-glutamate 5-phosphate. ATP + N-Acetyl-L-glutamate <=> ADP + N-Acetyl-L-glutamate 5-phosphate (R02649, EC 2.7.2.8). Catalysed by acetylglutamate kinase: argB (MCAN_16631).
3. N-Acetyl-L-glutamate 5-phosphate => N-Acetyl-L-glutamate 5-semialdehyde. N-Acetyl-L-glutamate 5-semialdehyde + Orthophosphate + NADP+ <=> N-Acetyl-L-glutamate 5-phosphate + NADPH + H+ (R03443, EC 1.2.1.38). Catalysed by N-acetyl-gamma-glutamyl-phosphate reductase: argC (MCAN_16611).
4. N-Acetyl-L-glutamate 5-semialdehyde => N-Acetylornithine. N-Acetylornithine + 2-Oxoglutarate <=> N-Acetyl-L-glutamate 5-semialdehyde + L-Glutamate (R02283, EC 2.6.1.11). Catalysed by acetylornithine/N-succinyldiaminopimelate aminotransferase: argD (MCAN_16641).
5. N-Acetylornithine <=> L-Ornithine. N-Acetylornithine + L-Glutamate <=> L-Ornithine + N-Acetyl-L-glutamate (R02282, EC 2.3.1.35). Catalysed by glutamate N-acetyltransferase / amino-acid N-acetyltransferase: argJ.

## Further reactions
  L-Glutamate <=> Ammonia. L-Glutamate + NAD+ + H2O <=> 2-Oxoglutarate + Ammonia + NADH + H+ (R00243, EC 1.4.1.2). Catalysed by glutamate dehydrogenase: gdh (MCAN_25151).
  L-Arginine <=> L-Citrulline. L-Arginine + H2O <=> L-Citrulline + Ammonia (R00552, EC 3.5.3.6). Catalysed by arginine deiminase: arcA (MCAN_10061).
  L-Glutamine => Ammonia. L-Glutamine + H2O <=> L-Glutamate + Ammonia (R00256, EC 3.5.1.2, 6.3.5.5). Catalysed by carbamoyl-phosphate synthase large subunit: carB; carbamoyl-phosphate synthase small subunit: carA; phosphoribosylformylglycinamidine synthase subunit PurQ / glutaminase: purQ (MCAN_07921).
  Urea => Ammonia + HCO3-. Urea + 2 H2O <=> HCO3- + 2 Ammonia (R13420, EC 3.5.1.5). Catalysed by urease subunit alpha: ureC (MCAN_18651); urease subunit beta: ureB (MCAN_18641); urease subunit gamma: ureA (MCAN_18631).
  2-Oxoglutarate => L-Glutamate. L-Alanine + 2-Oxoglutarate <=> Pyruvate + L-Glutamate (R00258, EC 2.6.1.2). Catalysed by alanine-synthesizing transaminase: aspC (MCAN_03391).

The pathway described above: Arginine biosynthesis - Mycobacterium canettii CIPT 140010059
KEGG pathway mce00220
Class: Metabolism > Amino acid metabolism

## Modules complete in this genome
  Ornithine biosynthesis, glutamate => ornithine (M00028)
  Arginine biosynthesis, ornithine => arginine (M00844)
  Ornithine-ammonia cycle (M00978)
